One subsystem of filtered-Reactions.tbl (DriesClose/Validation-PaRMMoSaHN), a genome-scale metabolic model of an organism or community that the file does not name: 34 reactions and 3 genes.

1. pyruvate:thiamin diphosphate acetaldehydetransferase (decarboxylating), EC 2.2.1.6, 4.1.3.18
   H+ + Pyruvate + TPP => CO2 + 2-Hydroxyethyl-ThPP  (cytosol)
   Genes: HFBJIN_01280 or HFBJIN_13655 or HFBJIN_14845

2. Butanoate:CoA ligase (AMP-forming), EC 6.2.1.3
   ATP + CoA + Butyrate => PPi + H+ + AMP + Butyryl-CoA  (cytosol)

3. Palmitate:CoA ligase (AMP-forming), EC 6.2.1.3
   ATP + CoA + Palmitate => PPi + H+ + AMP + Palmitoyl-CoA  (cytosol)

4. FACOAL140(ISO), EC 6.2.1.3
   ATP + CoA + fa1 => PPi + AMP + fa1coa  (cytosol)

5. FACOAL150(anteiso), EC 6.2.1.3
   ATP + CoA + fa4 => PPi + AMP + fa4coa  (cytosol)

6. FACOAL150(ISO), EC 6.2.1.3
   ATP + CoA + fa3 => PPi + AMP + fa3coa  (cytosol)

7. FACOAL160(ISO), EC 6.2.1.3
   ATP + CoA + fa6 => PPi + AMP + fa6coa  (cytosol)

8. FACOAL170(anteiso), EC 6.2.1.3
   ATP + CoA + fa12 => PPi + AMP + fa12coa  (cytosol)

9. FACOAL170(ISO), EC 6.2.1.3
   ATP + CoA + fa11 => PPi + AMP + fa11coa  (cytosol)

10. acyl-coenzyme A ligase, EC 6.2.1.3
   ATP + CoA + Myristic acid => PPi + H+ + AMP + Myristoyl-CoA  (cytosol)

11. fatty-acid-CoA ligase (decanoate transport via vectoral Co-A coupling), EC 6.2.1.3
   ATP [cytosol] + CoA [cytosol] + H+ [extracellular space] + Decanoate [extracellular space] => PPi [cytosol] + 2 H+ [cytosol] + AMP [cytosol] + Decanoyl-CoA [cytosol]

12. fatty-acid-CoA ligase (dodecanoate transport via vectoral Co-A coupling), EC 6.2.1.3
   ATP [cytosol] + CoA [cytosol] + H+ [extracellular space] + ddca [extracellular space] => PPi [cytosol] + 2 H+ [cytosol] + AMP [cytosol] + Lauroyl-CoA [cytosol]

13. fatty-acid-CoA ligase (tetradecanoate transport via vectoral Co-A coupling), EC 6.2.1.3
   ATP [cytosol] + CoA [cytosol] + H+ [extracellular space] + Myristic acid [extracellular space] => PPi [cytosol] + 2 H+ [cytosol] + AMP [cytosol] + Myristoyl-CoA [cytosol]

14. fatty-acid-CoA ligase (tetradecenoate transport via vectoral Co-A coupling), EC 6.2.1.3
   ATP [cytosol] + CoA [cytosol] + H+ [extracellular space] + tetradecenoate [extracellular space] => PPi [cytosol] + H+ [cytosol] + AMP [cytosol] + Tetradecenoyl-CoA [cytosol]

15. fatty-acid-CoA ligase (hexadecanoate transport via vectoral Co-A coupling), EC 6.2.1.3
   ATP [cytosol] + CoA [cytosol] + H+ [extracellular space] + Palmitate [extracellular space] => PPi [cytosol] + 2 H+ [cytosol] + AMP [cytosol] + Palmitoyl-CoA [cytosol]

16. fatty-acid-CoA ligase (hexadecenoate transport via vectoral Co-A coupling), EC 6.2.1.3
   ATP [cytosol] + CoA [cytosol] + H+ [extracellular space] + hexadecenoate [extracellular space] => PPi [cytosol] + H+ [cytosol] + AMP [cytosol] + Hexadecenoyl-CoA [cytosol]

17. fatty-acid-CoA ligase (octadecanoate transport via vectoral Co-A coupling), EC 6.2.1.3
   ATP [cytosol] + CoA [cytosol] + H+ [extracellular space] + ocdca [extracellular space] => PPi [cytosol] + 2 H+ [cytosol] + AMP [cytosol] + strcoa [cytosol]

18. fatty-acid-CoA ligase (octadecenoate transport via vectoral Co-A coupling), EC 6.2.1.3
   ATP [cytosol] + CoA [cytosol] + H+ [extracellular space] + octadecenoate [extracellular space] => PPi [cytosol] + H+ [cytosol] + AMP [cytosol] + Octadecenoyl-CoA [cytosol]

19. fatty-acid-CoA ligase (hexanoate transport via vectoral Co-A coupling), EC 6.2.1.3
   ATP [cytosol] + CoA [cytosol] + H+ [extracellular space] + Hexanoate [extracellular space] => PPi [cytosol] + 2 H+ [cytosol] + AMP [cytosol] + Hexanoyl-CoA [cytosol]

20. fatty-acid-CoA ligase (octanoate transport via vectoral Co-A coupling), EC 6.2.1.3
   ATP [cytosol] + CoA [cytosol] + H+ [extracellular space] + octanoate [extracellular space] => PPi [cytosol] + 2 H+ [cytosol] + AMP [cytosol] + Octanoyl-CoA [cytosol]

21. octanoyl-CoA ligase, EC 6.2.1.3
   ATP + CoA + octanoate => PPi + H+ + AMP + Octanoyl-CoA  (cytosol)

22. fatty-acid--CoA ligase (octadecynoate), EC 6.2.1.3
   ATP + CoA + octadecynoate => PPi + AMP + Octadecynoyl-CoA  (cytosol)

23. acyl-coenzyme A ligase, EC 6.2.1.3
   ATP + CoA + ocdca => PPi + H+ + AMP + strcoa  (cytosol)

24. acyl-coenzyme A ligase, EC 6.2.1.3
   ATP + CoA + ddca => PPi + H+ + AMP + Lauroyl-CoA  (cytosol)

25. fatty-acid--CoA ligase (decanoate), peroxisomal, EC 6.2.1.3
   ATP + CoA + Decanoate => PPi + H+ + AMP + Decanoyl-CoA  (cytosol)

26. fatty-acid--CoA ligase (Iso-C16:1), EC 6.2.1.3
   ATP + CoA + Fatty acid (Iso-C16:1) <=> PPi + H+ + AMP + Iso-C16:1 CoA  (cytosol)

27. fatty-acid--CoA ligase (anteiso-C17:1), EC 6.2.1.3
   ATP + CoA + Fatty acid (Anteiso-C17:1) <=> PPi + H+ + AMP + Anteiso-C17:1 CoA  (cytosol)

28. fatty-acid--CoA ligase (Iso-C17:1), EC 6.2.1.3
   ATP + CoA + Fatty acid (Iso-C17:1) <=> PPi + H+ + AMP + Iso-C17:1 CoA  (cytosol)

29. fatty-acid--CoA ligase (Iso-C14:0), EC 6.2.1.3
   ATP + CoA + fa1 => PPi + AMP + Iso-C14:0 CoA  (cytosol)

30. fatty-acid--CoA ligase (anteiso-C15:0), EC 6.2.1.3
   ATP + CoA + fa4 => PPi + AMP + Anteiso-C15:0 CoA  (cytosol)

31. fatty-acid--CoA ligase (Iso-C15:0), EC 6.2.1.3
   ATP + CoA + fa3 => PPi + AMP + Iso-C15:0 CoA  (cytosol)

32. fatty-acid--CoA ligase (Iso-C16:0), EC 6.2.1.3
   ATP + CoA + fa6 => PPi + AMP + Iso-C16:0 CoA  (cytosol)

33. fatty-acid--CoA ligase (Iso-C17:0), EC 6.2.1.3
   ATP + CoA + fa11 => PPi + AMP + Iso-C17:0 CoA  (cytosol)

34. acyl coa transferase (c18:1(c9)), EC 6.2.1.3
   ATP + CoA + Oleate => PPi + H+ + AMP + cis-octadec-9-enoyl-coa  (cytosol)

Subsystem: long chain fatty acid ester synthesis (engineered)